Transport in an organism or community that the file does not name
Subsystem of Peptoniphilus_1 (cgj-tang/MAMBO_MCMC_run), a genome-scale metabolic model of an organism or community that the file does not name. It holds 100 reactions and 65 genes.
The model file names no subsystems; reactions are grouped by the subsystem or pathway that their identifiers have in BiGG, VMH, KEGG or MetaCyc, so a group may be only a fragment of its pathway.

1. Dipeptide transport via ABC system (met-ala) (rxn05536_c0), EC 3.A.1.5.-
   H2O [cytosol_0] + ATP [cytosol_0] + met-L-ala-L [extracellular_0] => ADP [cytosol_0] + Phosphate [cytosol_0] + H+ [cytosol_0] + met-L-ala-L [cytosol_0]
   Genes: ((kb|g.2614.peg.711) or (kb|g.2614.peg.873)) or (kb|g.2614.peg.188) or ((kb|g.2614.peg.706) or (kb|g.2614.peg.549)) or (kb|g.2614.peg.439)

2. L-Valine-ABC transport (rxn05168_c0), EC 3.6.3.22
   H2O [cytosol_0] + ATP [cytosol_0] + L-Valine [extracellular_0] => ADP [cytosol_0] + Phosphate [cytosol_0] + H+ [cytosol_0] + L-Valine [cytosol_0]
   Genes: (kb|g.2614.peg.1509) or (kb|g.2614.peg.1369) or (kb|g.2614.peg.1550) or (kb|g.2614.peg.1359) or (kb|g.2614.peg.1497)

3. L-valine transport in via proton symport (rxn05669_c0)
   H+ [extracellular_0] + L-Valine [extracellular_0] <=> H+ [cytosol_0] + L-Valine [cytosol_0]
   Genes: (kb|g.2614.peg.1255) or ((kb|g.2614.peg.1160) or (kb|g.2614.peg.672) or (kb|g.2614.peg.485))

4. Dipeptide transport via ABC system (ala-leu) (rxn05544_c0), EC 3.6.3.23, 3.A.1.5.-
   H2O [cytosol_0] + ATP [cytosol_0] + Ala-Leu [extracellular_0] => ADP [cytosol_0] + Phosphate [cytosol_0] + H+ [cytosol_0] + Ala-Leu [cytosol_0]
   Genes: ((kb|g.2614.peg.711) or (kb|g.2614.peg.873)) or (kb|g.2614.peg.188) or ((kb|g.2614.peg.706) or (kb|g.2614.peg.549)) or (kb|g.2614.peg.439)

5. Deoxyribose transport via ABC system (rxn05549_c0), EC 3.6.3.17
   H2O [cytosol_0] + ATP [cytosol_0] + Thyminose [extracellular_0] => ADP [cytosol_0] + Phosphate [cytosol_0] + H+ [cytosol_0] + Thyminose [cytosol_0]
   Genes: unknown gene and (kb|g.2614.peg.1337) and unknown genes

6. Gly-Cys ABC transporters (rxn12848_c0), EC 3.A.1.5.-
   H2O [cytosol_0] + ATP [cytosol_0] + Gly-Cys [extracellular_0] => ADP [cytosol_0] + Phosphate [cytosol_0] + Gly-Cys [cytosol_0]
   Genes: ((kb|g.2614.peg.711) or (kb|g.2614.peg.873)) or (kb|g.2614.peg.188) or ((kb|g.2614.peg.706) or (kb|g.2614.peg.549)) or (kb|g.2614.peg.439)

7. L-methionine R-oxide transport via ABC system (rxn05614_c0)
   H2O [cytosol_0] + ATP [cytosol_0] + L-methionine R-oxide [extracellular_0] => ADP [cytosol_0] + Phosphate [cytosol_0] + H+ [cytosol_0] + L-methionine R-oxide [cytosol_0]
   Genes: (kb|g.2614.peg.1541) and (kb|g.2614.peg.1086) and unknown gene

8. GLUt4i (rxn05298_c0)
   L-Glutamate [extracellular_0] + Na+ [extracellular_0] <=> L-Glutamate [cytosol_0] + Na+ [cytosol_0]
   Genes: ((kb|g.2614.peg.58) or (kb|g.2614.peg.519)) or ((kb|g.2614.peg.542) or (kb|g.2614.peg.265))

9. GLUt2 (rxn05297_c0)
   L-Glutamate [extracellular_0] + H+ [extracellular_0] <=> L-Glutamate [cytosol_0] + H+ [cytosol_0]
   Genes: (kb|g.2614.peg.542) or (kb|g.2614.peg.265)

10. Orthophosphate-ABC transport (rxn05145_c0), EC 3.6.3.27, 3.A.1.7.-, 7.3.2.1
   H2O [cytosol_0] + ATP [cytosol_0] + Phosphate [extracellular_0] <=> ADP [cytosol_0] + 2 Phosphate [cytosol_0] + H+ [cytosol_0]
   Genes: (kb|g.2614.peg.295) and (kb|g.2614.peg.133) and (kb|g.2614.peg.811) and (kb|g.2614.peg.489)

11. Gly-Try ABC transporters (rxn12851_c0), EC 3.A.1.5.-
   H2O [cytosol_0] + ATP [cytosol_0] + Gly-Tyr [extracellular_0] => ADP [cytosol_0] + Phosphate [cytosol_0] + Gly-Tyr [cytosol_0]
   Genes: ((kb|g.2614.peg.711) or (kb|g.2614.peg.873)) or (kb|g.2614.peg.188) or ((kb|g.2614.peg.706) or (kb|g.2614.peg.549)) or (kb|g.2614.peg.439)

12. fumarate transport in/out via proton symport (rxn05561_c0), EC 2.A.56.-.-
   H+ [extracellular_0] + Fumarate [extracellular_0] <=> H+ [cytosol_0] + Fumarate [cytosol_0]
   Genes: kb|g.2614.peg.1312

13. Spermidine-ABC transport (rxn05175_c0), EC 3.6.3.31
   H2O [cytosol_0] + ATP [cytosol_0] + Spermidine [extracellular_0] => ADP [cytosol_0] + Phosphate [cytosol_0] + H+ [cytosol_0] + Spermidine [cytosol_0]
   Genes: unknown gene and (kb|g.2614.peg.973) and unknown gene and (kb|g.2614.peg.198) and (kb|g.2614.peg.288) and unknown gene and (kb|g.2614.peg.428)

14. Galactitol transport via PEP:Pyr PTS (rxn05567_c0)
   Phosphoenolpyruvate [cytosol_0] + Dulcose [extracellular_0] <=> Pyruvate [cytosol_0] + Galactitol 1-phosphate [cytosol_0]
   Genes: unknown gene and (kb|g.2614.peg.1184) and unknown genes

15. Glucose-phosphotransferase (PTS) system (rxn05226_c0)
   D-Glucose [extracellular_0] + Phosphoenolpyruvate [cytosol_0] <=> Pyruvate [cytosol_0] + D-glucose-6-phosphate [cytosol_0]
   Genes: unknown genes and (kb|g.2614.peg.1184) and unknown genes

16. D-fructose transport via PEP:Pyr PTS (rxn05560_c0)
   Phosphoenolpyruvate [cytosol_0] + D-Fructose [extracellular_0] <=> Pyruvate [cytosol_0] + D-fructose-1-phosphate [cytosol_0]
   Genes: (kb|g.2614.peg.1184) and unknown genes

17. salicin transport via PEP:Pyr PTS (rxn05647_c0)
   Phosphoenolpyruvate [cytosol_0] + Salicin [extracellular_0] <=> Pyruvate [cytosol_0] + Salicin-6P [cytosol_0]
   Genes: (kb|g.2614.peg.1184) and unknown genes

18. mannitol transport via PEP:Pyr PTS (rxn05617_c0)
   Phosphoenolpyruvate [cytosol_0] + D-Mannitol [extracellular_0] <=> Pyruvate [cytosol_0] + D-mannitol-1-phosphate [cytosol_0]
   Genes: (kb|g.2614.peg.1184) and unknown genes

19. D-sorbitol transport via PEP:Pyr PTS (rxn10184_c0)
   Phosphoenolpyruvate [cytosol_0] + Sorbitol [extracellular_0] <=> Pyruvate [cytosol_0] + Sorbitol 6-phosphate [cytosol_0]
   Genes: (kb|g.2614.peg.1184) and unknown genes

20. D-glucosamine transport via PEP:Pyr PTS (rxn05569_c0)
   Phosphoenolpyruvate [cytosol_0] + GLUM [extracellular_0] <=> Pyruvate [cytosol_0] + D-Glucosamine phosphate [cytosol_0]
   Genes: (kb|g.2614.peg.1184) and unknown gene

21. N-Acetyl-D-glucosamine transport via PEP:Pyr PTS (rxn05485_c0)
   Phosphoenolpyruvate [cytosol_0] + N-Acetyl-D-glucosamine [extracellular_0] <=> Pyruvate [cytosol_0] + N-Acetyl-D-glucosamine 6-phosphate [cytosol_0]
   Genes: unknown gene and (kb|g.2614.peg.1184) and unknown genes

22. trehalose transport via PEP:Pyr PTS (rxn02005_c0)
   Phosphoenolpyruvate [cytosol_0] + TRHL [extracellular_0] <=> Pyruvate [cytosol_0] + Trehalose 6-phosphate [cytosol_0]
   Genes: unknown gene and (kb|g.2614.peg.1184) and unknown genes

23. D-mannose transport via PEP:Pyr PTS (rxn05610_c0)
   Phosphoenolpyruvate [cytosol_0] + D-Mannose [extracellular_0] <=> Pyruvate [cytosol_0] + D-mannose-6-phosphate [cytosol_0]
   Genes: (kb|g.2614.peg.1184) and unknown genes

24. sucrose transport via PEP:Pyr PTS (rxn05655_c0)
   Phosphoenolpyruvate [cytosol_0] + Sucrose [extracellular_0] <=> Pyruvate [cytosol_0] + 6-Phosphosucrose [cytosol_0]
   Genes: (kb|g.2614.peg.1184) and unknown genes

25. maltose transport via PEP:Pyr PTS (rxn05607_c0)
   Phosphoenolpyruvate [cytosol_0] + Maltose [extracellular_0] <=> Pyruvate [cytosol_0] + maltose-6-phosphate [cytosol_0]
   Genes: (kb|g.2614.peg.1184) and unknown genes

26. arbutin transport via PEP:Pyr PTS (rxn05501_c0)
   Phosphoenolpyruvate [cytosol_0] + Ursin [extracellular_0] <=> Pyruvate [cytosol_0] + Arbutin-6P [cytosol_0]
   Genes: (kb|g.2614.peg.1184) and unknown genes

27. Manganese-ABC transport (rxn05149_c0), EC 3.6.3.35, 3.A.1.15.-, 7.2.2.c
   H2O [cytosol_0] + ATP [cytosol_0] + Mn2+ [extracellular_0] => ADP [cytosol_0] + Phosphate [cytosol_0] + Mn2+ [cytosol_0] + H+ [cytosol_0]
   Genes: (kb|g.2614.peg.1113) and (kb|g.2614.peg.1183) and unknown gene and (kb|g.2614.peg.1506)

28. potassium transport out via proton antiport (rxn05596_c0), EC 2.A.37.-.-
   H+ [extracellular_0] + K+ [cytosol_0] <=> H+ [cytosol_0] + K+ [extracellular_0]
   Genes: (kb|g.2614.peg.77) or (kb|g.2614.peg.61) or (kb|g.2614.peg.170) or (kb|g.2614.peg.740)

29. Dipeptide transport via ABC system (cgly) (rxn05539_c0), EC 3.6.3.23, 3.A.1.5.-
   H2O [cytosol_0] + ATP [cytosol_0] + Cys-Gly [extracellular_0] => ADP [cytosol_0] + Phosphate [cytosol_0] + H+ [cytosol_0] + Cys-Gly [cytosol_0]
   Genes: ((kb|g.2614.peg.711) or (kb|g.2614.peg.873)) or (kb|g.2614.peg.188) or ((kb|g.2614.peg.706) or (kb|g.2614.peg.549)) or (kb|g.2614.peg.439)

30. Dipeptide transport via ABC system (ala-glu) (rxn05541_c0), EC 3.A.1.5.-
   H2O [cytosol_0] + ATP [cytosol_0] + ala-L-glu-L [extracellular_0] => ADP [cytosol_0] + Phosphate [cytosol_0] + H+ [cytosol_0] + ala-L-glu-L [cytosol_0]
   Genes: ((kb|g.2614.peg.711) or (kb|g.2614.peg.873)) or (kb|g.2614.peg.188) or ((kb|g.2614.peg.706) or (kb|g.2614.peg.549)) or (kb|g.2614.peg.439)

31. L-Methionine ABC transport (rxn05219_c0), EC 3.6.3.22
   H2O [cytosol_0] + ATP [cytosol_0] + L-Methionine [extracellular_0] => ADP [cytosol_0] + Phosphate [cytosol_0] + L-Methionine [cytosol_0] + H+ [cytosol_0]
   Genes: (kb|g.2614.peg.1541) and (kb|g.2614.peg.1086) and unknown gene

32. Nitrate-ABC transport (rxn05171_c0), EC 3.6.3.26, 7.3.2.e
   H2O [cytosol_0] + ATP [cytosol_0] + Nitrate [extracellular_0] => ADP [cytosol_0] + Phosphate [cytosol_0] + H+ [cytosol_0] + Nitrate [cytosol_0]
   Genes: kb|g.2614.peg.644

33. Nitrate reductase (Ubiquinol-8) (rxn10120_c0), EC 1.7.99.4
   2 H+ [cytosol_0] + Nitrate [cytosol_0] + Ubiquinol-8 [cytosol_0] => H2O [cytosol_0] + 2 H+ [extracellular_0] + Nitrite [cytosol_0] + Ubiquinone-8 [cytosol_0]
   Genes: unknown genes and (kb|g.2614.peg.1415) and unknown gene

34. Dipeptide transport via ABC system (gly-asp) (rxn05537_c0), EC 3.6.3.23
   H2O [cytosol_0] + ATP [cytosol_0] + gly-asp-L [extracellular_0] => ADP [cytosol_0] + Phosphate [cytosol_0] + H+ [cytosol_0] + gly-asp-L [cytosol_0]
   Genes: ((kb|g.2614.peg.711) or (kb|g.2614.peg.873)) or (kb|g.2614.peg.188) or ((kb|g.2614.peg.706) or (kb|g.2614.peg.549)) or (kb|g.2614.peg.439)

35. cytochrome oxidase bo3 (ubiquinol-8: 2.5 protons) (rxn10113_c0)
   0.5 O2 [cytosol_0] + 2.5 H+ [cytosol_0] + Ubiquinol-8 [cytosol_0] => H2O [cytosol_0] + 2.5 H+ [extracellular_0] + Ubiquinone-8 [cytosol_0]
   Genes: unknown genes and (kb|g.2614.peg.1439)

36. Dipeptide transport via ABC system (ala-his) (rxn05543_c0), EC 3.6.3.23, 3.A.1.5.-
   H2O [cytosol_0] + ATP [cytosol_0] + Ala-His [extracellular_0] => ADP [cytosol_0] + Phosphate [cytosol_0] + H+ [cytosol_0] + Ala-His [cytosol_0]
   Genes: ((kb|g.2614.peg.711) or (kb|g.2614.peg.873)) or (kb|g.2614.peg.188) or ((kb|g.2614.peg.706) or (kb|g.2614.peg.549)) or (kb|g.2614.peg.439)

37. Gly-Leu ABC transporters (rxn12849_c0), EC 3.A.1.5.-
   H2O [cytosol_0] + ATP [cytosol_0] + Gly-Leu [extracellular_0] => ADP [cytosol_0] + Phosphate [cytosol_0] + Gly-Leu [cytosol_0]
   Genes: ((kb|g.2614.peg.711) or (kb|g.2614.peg.873)) or (kb|g.2614.peg.188) or ((kb|g.2614.peg.706) or (kb|g.2614.peg.549)) or (kb|g.2614.peg.439)

38. Dipeptide transport via ABC system (ala-asp) (rxn05533_c0), EC 3.6.3.23, 3.A.1.5.-
   H2O [cytosol_0] + ATP [cytosol_0] + ala-L-asp-L [extracellular_0] => ADP [cytosol_0] + Phosphate [cytosol_0] + H+ [cytosol_0] + ala-L-asp-L [cytosol_0]
   Genes: ((kb|g.2614.peg.711) or (kb|g.2614.peg.873)) or (kb|g.2614.peg.188) or ((kb|g.2614.peg.706) or (kb|g.2614.peg.549)) or (kb|g.2614.peg.439)

39. Taurine-ABC transport (rxn05172_c0), EC 3.6.3.36, 3.A.1.17.-
   H2O [cytosol_0] + ATP [cytosol_0] + Taurine [extracellular_0] => ADP [cytosol_0] + Phosphate [cytosol_0] + H+ [cytosol_0] + Taurine [cytosol_0]
   Genes: kb|g.2614.peg.644

40. Dipeptide transport via ABC system (ala-gln) (rxn05540_c0), EC 3.6.3.23, 3.A.1.5.-
   H2O [cytosol_0] + ATP [cytosol_0] + Ala-Gln [extracellular_0] => ADP [cytosol_0] + Phosphate [cytosol_0] + H+ [cytosol_0] + Ala-Gln [cytosol_0]
   Genes: ((kb|g.2614.peg.711) or (kb|g.2614.peg.873)) or (kb|g.2614.peg.188) or ((kb|g.2614.peg.706) or (kb|g.2614.peg.549)) or (kb|g.2614.peg.439)

41. L-Isoleucine-ABC transport (rxn05179_c0), EC 3.6.3.22
   H2O [cytosol_0] + ATP [cytosol_0] + L-Isoleucine [extracellular_0] => ADP [cytosol_0] + Phosphate [cytosol_0] + H+ [cytosol_0] + L-Isoleucine [cytosol_0]
   Genes: (kb|g.2614.peg.1509) or (kb|g.2614.peg.1369) or (kb|g.2614.peg.1550) or (kb|g.2614.peg.1497) or (kb|g.2614.peg.1359)

42. Branched chain amino acid:H+ symporter (Isoleucine) (rxn05244_c0)
   H+ [extracellular_0] + L-Isoleucine [extracellular_0] <=> H+ [cytosol_0] + L-Isoleucine [cytosol_0]
   Genes: (kb|g.2614.peg.1255) or ((kb|g.2614.peg.1160) or (kb|g.2614.peg.672) or (kb|g.2614.peg.485))

43. PIt8 (rxn05313_c0), EC 2.A.58.-.-
   Phosphate [extracellular_0] + 3 Na+ [extracellular_0] <=> Phosphate [cytosol_0] + 3 Na+ [cytosol_0]
   Genes: kb|g.2614.peg.918

44. L-Leucine-ABC transport (rxn05161_c0), EC 3.6.3.22
   H2O [cytosol_0] + ATP [cytosol_0] + L-Leucine [extracellular_0] => ADP [cytosol_0] + Phosphate [cytosol_0] + H+ [cytosol_0] + L-Leucine [cytosol_0]
   Genes: (kb|g.2614.peg.1509) or (kb|g.2614.peg.1369) or (kb|g.2614.peg.1550) or (kb|g.2614.peg.1497) or (kb|g.2614.peg.1359)

45. Branched chain amino acid:H+ symporter (Leucine) (rxn05243_c0)
   H+ [extracellular_0] + L-Leucine [extracellular_0] <=> H+ [cytosol_0] + L-Leucine [cytosol_0]
   Genes: (kb|g.2614.peg.1255) or ((kb|g.2614.peg.1160) or (kb|g.2614.peg.672) or (kb|g.2614.peg.485))

46. Hypoxanthine ion-coupled transport (rxn05201_c0)
   H+ [extracellular_0] + HYXN [extracellular_0] <=> H+ [cytosol_0] + HYXN [cytosol_0]
   Genes: kb|g.2614.peg.670

47. succinate transporter in/out via proton symport (rxn05654_c0), EC 2.A.56.-.-
   Succinate [extracellular_0] + H+ [extracellular_0] <=> Succinate [cytosol_0] + H+ [cytosol_0]
   Genes: kb|g.2614.peg.1312

48. iron (II) transport via ABC system (rxn05555_c0)
   H2O [cytosol_0] + ATP [cytosol_0] + Fe2+ [extracellular_0] => ADP [cytosol_0] + Phosphate [cytosol_0] + H+ [cytosol_0] + Fe2+ [cytosol_0]
   Genes: kb|g.2614.peg.694

49. chlorideion transport out via diffusion (rxn10473_c0)
   Cl- [extracellular_0] <=> Cl- [cytosol_0]
   Genes: unknown gene

50. Biotin ABC transporter (rxn05223_c0)
   H2O [cytosol_0] + ATP [cytosol_0] + BIOT [extracellular_0] => ADP [cytosol_0] + Phosphate [cytosol_0] + H+ [cytosol_0] + BIOT [cytosol_0]
   Genes: (kb|g.2614.peg.1166) or (kb|g.2614.peg.1218)

51. Dipeptide transport via ABC system (gly-glu) (rxn05534_c0)
   H2O [cytosol_0] + ATP [cytosol_0] + gly-glu-L [extracellular_0] => ADP [cytosol_0] + Phosphate [cytosol_0] + H+ [cytosol_0] + gly-glu-L [cytosol_0]
   Genes: ((kb|g.2614.peg.711) or (kb|g.2614.peg.873)) or (kb|g.2614.peg.188) or ((kb|g.2614.peg.706) or (kb|g.2614.peg.549)) or (kb|g.2614.peg.439)

52. Zinc-ABC transport (rxn05150_c0), EC 3.A.1.15.-, 7.2.2.s
   H2O [cytosol_0] + ATP [cytosol_0] + Zn2+ [extracellular_0] => ADP [cytosol_0] + Phosphate [cytosol_0] + Zn2+ [cytosol_0] + H+ [cytosol_0]
   Genes: ((kb|g.2614.peg.551) or (kb|g.2614.peg.1098)) and unknown gene and ((kb|g.2614.peg.1158) or (kb|g.2614.peg.459))

53. Dipeptide transport via ABC system (gly-gln) (rxn05547_c0), EC 3.6.3.23, 3.A.1.5.-
   H2O [cytosol_0] + ATP [cytosol_0] + Gly-Gln [extracellular_0] => ADP [cytosol_0] + Phosphate [cytosol_0] + H+ [cytosol_0] + Gly-Gln [cytosol_0]
   Genes: ((kb|g.2614.peg.711) or (kb|g.2614.peg.873)) or (kb|g.2614.peg.188) or ((kb|g.2614.peg.706) or (kb|g.2614.peg.549)) or (kb|g.2614.peg.439)

54. Dipeptide transport via ABC system (gly-asn) (rxn05546_c0), EC 3.A.1.5.-
   H2O [cytosol_0] + ATP [cytosol_0] + gly-asn-L [extracellular_0] => ADP [cytosol_0] + Phosphate [cytosol_0] + H+ [cytosol_0] + gly-asn-L [cytosol_0]
   Genes: ((kb|g.2614.peg.711) or (kb|g.2614.peg.873)) or (kb|g.2614.peg.188) or ((kb|g.2614.peg.706) or (kb|g.2614.peg.549)) or (kb|g.2614.peg.439)

55. cadmium transport out via ABC system (rxn05516_c0), EC 3.6.3.3, 3.6.3.46, 3.A.3.-.-
   H2O [cytosol_0] + ATP [cytosol_0] + Cd2+ [cytosol_0] => ADP [cytosol_0] + Phosphate [cytosol_0] + H+ [cytosol_0] + Cd2+ [extracellular_0]
   Genes: (kb|g.2614.peg.254) or (kb|g.2614.peg.1027) or (kb|g.2614.peg.846)

56. L-methionine S-oxide transport via ABC system (rxn05613_c0)
   H2O [cytosol_0] + ATP [cytosol_0] + L-Methionine S-oxide [extracellular_0] => ADP [cytosol_0] + Phosphate [cytosol_0] + H+ [cytosol_0] + L-Methionine S-oxide [cytosol_0]
   Genes: (kb|g.2614.peg.1541) and (kb|g.2614.peg.1086) and unknown gene

57. Mercury (Hg+2) ABC transporter (rxn10343_c0)
   H2O [cytosol_0] + ATP [cytosol_0] + Hg2+ [cytosol_0] => ADP [cytosol_0] + Phosphate [cytosol_0] + H+ [cytosol_0] + Hg2+ [extracellular_0]
   Genes: (kb|g.2614.peg.254) or (kb|g.2614.peg.1027) or (kb|g.2614.peg.846)

58. sulfate transport in via proton symport (rxn05651_c0), EC 2.A.53.-.-
   Sulfate [extracellular_0] + H+ [extracellular_0] <=> Sulfate [cytosol_0] + H+ [cytosol_0]
   Genes: unknown gene

59. Dipeptide transport via ABC system (ala-gly) (rxn05542_c0), EC 3.6.3.23, 3.A.1.5.-
   H2O [cytosol_0] + ATP [cytosol_0] + L-alanylglycine [extracellular_0] => ADP [cytosol_0] + Phosphate [cytosol_0] + H+ [cytosol_0] + L-alanylglycine [cytosol_0]
   Genes: ((kb|g.2614.peg.711) or (kb|g.2614.peg.873)) or (kb|g.2614.peg.188) or ((kb|g.2614.peg.706) or (kb|g.2614.peg.549)) or (kb|g.2614.peg.439)

60. Proton sodium antiport (rxn05209_c0)
   H+ [cytosol_0] + Na+ [extracellular_0] <=> H+ [extracellular_0] + Na+ [cytosol_0]
   Genes: ((kb|g.2614.peg.1109) or (kb|g.2614.peg.1379) or (kb|g.2614.peg.666)) and unknown gene

61. Dipeptide transport via ABC system (gly-met) (rxn05535_c0), EC 3.6.3.23, 3.A.1.5.-
   H2O [cytosol_0] + ATP [cytosol_0] + Gly-Met [extracellular_0] => ADP [cytosol_0] + Phosphate [cytosol_0] + H+ [cytosol_0] + Gly-Met [cytosol_0]
   Genes: ((kb|g.2614.peg.711) or (kb|g.2614.peg.873)) or (kb|g.2614.peg.188) or ((kb|g.2614.peg.706) or (kb|g.2614.peg.549)) or (kb|g.2614.peg.439)

62. glycine reversible transport via sodium symport (rxn10537_c0)
   Glycine [extracellular_0] + Na+ [extracellular_0] <=> Glycine [cytosol_0] + Na+ [cytosol_0]
   Genes: (kb|g.2614.peg.992) or (kb|g.2614.peg.249) or (kb|g.2614.peg.52)

63. Uracil ion-coupled transport (rxn05197_c0), EC 2.A.40.-.-
   H+ [extracellular_0] + Uracil [extracellular_0] <=> H+ [cytosol_0] + Uracil [cytosol_0]
   Genes: kb|g.2614.peg.1516

64. arginine/ornithine antiporter (rxn10131_c0)
   L-Arginine [extracellular_0] + Ornithine [cytosol_0] <=> L-Arginine [cytosol_0] + Ornithine [extracellular_0]
   Genes: kb|g.2614.peg.73

65. Lead (Pb+2) ABC transporter (rxn10344_c0)
   H2O [cytosol_0] + ATP [cytosol_0] + Pb [cytosol_0] => ADP [cytosol_0] + Phosphate [cytosol_0] + H+ [cytosol_0] + Pb [extracellular_0]
   Genes: (kb|g.2614.peg.254) or (kb|g.2614.peg.1027) or (kb|g.2614.peg.846)

66. Gly-Phe ABC transporters (rxn12850_c0), EC 3.A.1.5.-
   H2O [cytosol_0] + ATP [cytosol_0] + Gly-Phe [extracellular_0] => ADP [cytosol_0] + Phosphate [cytosol_0] + Gly-Phe [cytosol_0]
   Genes: ((kb|g.2614.peg.711) or (kb|g.2614.peg.873)) or (kb|g.2614.peg.188) or ((kb|g.2614.peg.706) or (kb|g.2614.peg.549)) or (kb|g.2614.peg.439)

67. Urea transport via facilitate diffusion (rxn05667_c0)
   Urea [extracellular_0] <=> Urea [cytosol_0]
   Genes: unknown gene

68. Putrescine-ABC transport (rxn05163_c0), EC 3.6.3.31
   H2O [cytosol_0] + ATP [cytosol_0] + Putrescine [extracellular_0] => ADP [cytosol_0] + Phosphate [cytosol_0] + H+ [cytosol_0] + Putrescine [cytosol_0]
   Genes: unknown gene and (kb|g.2614.peg.973) and unknown gene and (kb|g.2614.peg.198) and (kb|g.2614.peg.288) and unknown gene and (kb|g.2614.peg.428)

69. Dipeptide transport via ABC system (ala-thr) (rxn05545_c0), EC 3.A.1.5.-
   H2O [cytosol_0] + ATP [cytosol_0] + ala-L-Thr-L [extracellular_0] => ADP [cytosol_0] + Phosphate [cytosol_0] + H+ [cytosol_0] + ala-L-Thr-L [cytosol_0]
   Genes: ((kb|g.2614.peg.711) or (kb|g.2614.peg.873)) or (kb|g.2614.peg.188) or ((kb|g.2614.peg.706) or (kb|g.2614.peg.549)) or (kb|g.2614.peg.439)

70. D-Methionine-ABC transport (rxn05183_c0), EC 7.4.2.j
   H2O [cytosol_0] + ATP [cytosol_0] + D-Methionine [extracellular_0] => ADP [cytosol_0] + Phosphate [cytosol_0] + H+ [cytosol_0] + D-Methionine [cytosol_0]
   Genes: (kb|g.2614.peg.1541) and (kb|g.2614.peg.1086) and unknown gene

71. Dipeptide transport via ABC system (gly-pro-L) (rxn05538_c0), EC 3.A.1.5.-
   H2O [cytosol_0] + ATP [cytosol_0] + gly-pro-L [extracellular_0] => ADP [cytosol_0] + Phosphate [cytosol_0] + H+ [cytosol_0] + gly-pro-L [cytosol_0]
   Genes: ((kb|g.2614.peg.711) or (kb|g.2614.peg.873)) or (kb|g.2614.peg.188) or ((kb|g.2614.peg.706) or (kb|g.2614.peg.549)) or (kb|g.2614.peg.439)

72. riboflavin transport in/out via proton symport (rxn05645_c0)
   H+ [extracellular_0] + Riboflavin [extracellular_0] <=> H+ [cytosol_0] + Riboflavin [cytosol_0]
   Genes: kb|g.2614.peg.1323

73. Fe3+-ABC transport (rxn05195_c0), EC 3.6.3.30, 7.2.2.e
   H2O [cytosol_0] + ATP [cytosol_0] + fe3 [extracellular_0] => ADP [cytosol_0] + Phosphate [cytosol_0] + H+ [cytosol_0] + fe3 [cytosol_0]
   Genes: unknown gene

74. H2Ot5 (rxn05319_c0)
   H2O [cytosol_0] => H2O [extracellular_0]
   Genes: unknown gene

75. CO2 transport via diffusion (rxn05467_c0)
   CO2 [extracellular_0] <=> CO2 [cytosol_0]
   Genes: unknown gene

76. O2 transport via diffusion (rxn05468_c0)
   O2 [extracellular_0] <=> O2 [cytosol_0]
   Genes: unknown gene

77. Menaquinone transport (rxn12664_e0)
   Menaquinone 7 [extracellular_0] => Menaquinone 7 [cytosol_0]
   Genes: unknown gene

78. M-diaminopimelic acid ABC transport (rxn10145_e0), EC 7.4.2.-
   H2O [cytosol_0] + ATP [cytosol_0] + meso-2,6-Diaminopimelate [extracellular_0] => ADP [cytosol_0] + Phosphate [cytosol_0] + H+ [cytosol_0] + meso-2,6-Diaminopimelate [cytosol_0]
   Genes: unknown gene

79. ADNt2r (rxn05318_e0)
   H+ [extracellular_0] + Adenosine [extracellular_0] => H+ [cytosol_0] + Adenosine [cytosol_0]
   Genes: unknown gene

80. Thiamine transport in via proton symport (rxn09657_e0)
   H+ [extracellular_0] + Thiamin [extracellular_0] => H+ [cytosol_0] + Thiamin [cytosol_0]
   Genes: unknown gene

81. Octadecanoate transport via proton symport (rxn10161_e0)
   H+ [extracellular_0] + ocdca [extracellular_0] => H+ [cytosol_0] + ocdca [cytosol_0]
   Genes: unknown gene

82. hexadecenoate (n-C16:1) transport in via uniport (rxn09675_e0)
   hexadecenoate [extracellular_0] => hexadecenoate [cytosol_0]
   Genes: unknown gene

83. Thymidine ion-coupled transport (rxn05200_e0)
   H+ [extracellular_0] + Thymidine [extracellular_0] => H+ [cytosol_0] + Thymidine [cytosol_0]
   Genes: unknown gene

84. DADNt2 (rxn05317_e0)
   H+ [extracellular_0] + Deoxyadenosine [extracellular_0] => H+ [cytosol_0] + Deoxyadenosine [cytosol_0]
   Genes: unknown gene

85. ATP-dependent permease AUS1 (rxn12860_e0)
   Lanosterol [extracellular_0] => Lanosterol [cytosol_0]
   Genes: unknown gene

86. L-tryptophan transport in via proton symport (rxn05663_e0), EC 2.A.3.1.-
   L-Tryptophan [extracellular_0] + H+ [extracellular_0] => L-Tryptophan [cytosol_0] + H+ [cytosol_0]
   Genes: unknown gene

87. Cobinamide transport via ABC system (rxn10449_e0), EC 7.6.2.g
   H2O [cytosol_0] + ATP [cytosol_0] + Cobinamide [extracellular_0] => ADP [cytosol_0] + Phosphate [cytosol_0] + H+ [cytosol_0] + Cobinamide [cytosol_0]
   Genes: unknown gene

88. Heme-ABC transport (rxn05148_e0)
   H2O [cytosol_0] + ATP [cytosol_0] + Heme [extracellular_0] => ADP [cytosol_0] + Phosphate [cytosol_0] + Heme [cytosol_0] + H+ [cytosol_0]
   Genes: unknown gene

89. L-lysine reversible transport via proton symport (rxn09674_e0)
   L-Lysine [extracellular_0] + H+ [extracellular_0] => L-Lysine [cytosol_0] + H+ [cytosol_0]
   Genes: unknown gene

90. FOLt (rxn05255_e0)
   H+ [extracellular_0] + Folate [extracellular_0] => H+ [cytosol_0] + Folate [cytosol_0]
   Genes: unknown gene

91. cobalt transport in/out via permease (no H+) (rxn10474_e0)
   Co2+ [extracellular_0] => Co2+ [cytosol_0]
   Genes: unknown gene

92. calcium transport in/out via proton antiporter (rxn05514_e0), EC 2.A.19.-.-
   Ca2+ [extracellular_0] + H+ [cytosol_0] => Ca2+ [cytosol_0] + H+ [extracellular_0]
   Genes: unknown gene

93. NADP transporter (rxn13360_e0)
   NADP [extracellular_0] => NADP [cytosol_0]
   Genes: unknown gene

94. Dephospho-CoA transporter (rxn13781_e0)
   2 H+ [extracellular_0] + Dephospho-CoA [extracellular_0] => 2 H+ [cytosol_0] + Dephospho-CoA [cytosol_0]
   Genes: unknown gene

95. magnesium transport in/out via permease (no H+) (rxn05616_c0), EC 1.A.35.-.-
   Mg [cytosol_0] <=> Mg [extracellular_0]
   Genes: (kb|g.2614.peg.528) or (kb|g.2614.peg.1275)

96. magnesium transport via ABC system (rxn10571_c0), EC 3.6.3.2, 7.2.2.m
   H2O [cytosol_0] + ATP [cytosol_0] + Mg [extracellular_0] => ADP [cytosol_0] + Phosphate [cytosol_0] + H+ [cytosol_0] + Mg [cytosol_0]
   Genes: unknown gene

97. D-Ribose ABC transport (rxn05160_c0), EC 3.6.3.17
   H2O [cytosol_0] + ATP [cytosol_0] + D-Ribose [extracellular_0] => ADP [cytosol_0] + Phosphate [cytosol_0] + H+ [cytosol_0] + D-Ribose [cytosol_0]
   Genes: unknown gene and (kb|g.2614.peg.1337) and unknown genes

98. D-ribose transport out via ABC system (rxn05644_c0), EC 3.A.1.2.-
   H2O [cytosol_0] + ATP [cytosol_0] + D-Ribose [cytosol_0] => ADP [cytosol_0] + Phosphate [cytosol_0] + H+ [cytosol_0] + D-Ribose [extracellular_0]
   Genes: unknown gene and (kb|g.2614.peg.1337) and unknown genes

99. Copper transport via ABC system (rxn10481_c0)
   H2O [cytosol_0] + ATP [cytosol_0] + Cu2+ [extracellular_0] => ADP [cytosol_0] + Phosphate [cytosol_0] + Cu2+ [cytosol_0] + H+ [cytosol_0]
   Genes: (kb|g.2614.peg.254) or (kb|g.2614.peg.1027) or (kb|g.2614.peg.846)

100. Copper export via ATPase (rxn05528_c0), EC 3.6.3.-, 3.6.3.4, 3.A.3.-.-
   H2O [cytosol_0] + ATP [cytosol_0] + Cu2+ [cytosol_0] => ADP [cytosol_0] + Phosphate [cytosol_0] + Cu2+ [extracellular_0] + H+ [cytosol_0]
   Genes: (kb|g.2614.peg.254) or (kb|g.2614.peg.1027) or (kb|g.2614.peg.846)